One subsystem of lacAnaerobicNo3 (SBRG/MetPath), a genome-scale metabolic model of Escherichia coli str. K-12 substr. MG1655: 13 reactions and 25 genes.

1. Alanyl aminopeptidase (cys-gly), EC 3.4.11.1, 3.4.11.2, 3.4.11.23
   Cys-Gly + H2O -> L-Cysteine + Glycine  (cytosol)
   Genes: pepD [b0237] or pepN [b0932] or pepA [b4260] or pepB [b2523]

2. Cysteine Desulfhydrase, EC 4.4.1.1, 4.4.1.28, 4.4.1.8
   L-Cysteine + H2O -> Hydrogen sulfide + Ammonium + Pyruvate  (cytosol)
   Genes: tnaA [b3708] or metC [b3008]

3. Cysteine synthase, EC 2.5.1.47, 2.5.1.65
   O-Acetyl-L-serine + Hydrogen sulfide -> Acetate + L-Cysteine + H+  (cytosol)
   Genes: cysK [b2414] or cysM [b2421]

4. D-cysteine desulfhydrase, EC 4.4.1.15
   D-Cysteine + H2O -> Hydrogen sulfide + Ammonium + Pyruvate  (cytosol)
   Genes: dcyD [b1919]

5. L-cysteine sulfinic acid desulfurase, EC 4.1.1.12, 4.4.1.1
   3-Sulfino-L-alanine + 2 H+ -> L-Alanine + Sulfur dioxide  (cytosol)
   Genes: csdA [b2810]

6. 3-mercaptopyruvate sulfurtransferase, EC 2.8.1.2
   Hydrogen cyanide + Mercaptopyruvate -> H+ + Pyruvate + Thiocyanate  (cytosol)
   Genes: sseA [b2521]

7. Sulfate adenyltransferase, EC 2.7.7.4
   ATP + GTP + H2O + Sulfate -> Adenosine 5'-phosphosulfate + GDP + Phosphate + Diphosphate  (cytosol)
   Genes: cysN [b2751] and cysD [b2752]

8. Adenylyl-sulfate kinase, EC 2.7.1.25
   Adenosine 5'-phosphosulfate + ATP -> ADP + H+ + 3'-Phosphoadenylyl sulfate  (cytosol)
   Genes: cysC [b2750]

9. Phosphoadenylyl-sulfate reductase (thioredoxin), EC 1.8.4.8
   3'-Phosphoadenylyl sulfate + Reduced thioredoxin -> 2 H+ + Adenosine 3',5'-bisphosphate + Sulfite + Oxidized thioredoxin  (cytosol)
   Genes: (cysH [b2762] and trxC [b2582]) or (cysH [b2762] and trxA [b3781])

10. 3',5'-bisphosphate nucleotidase, EC 3.1.3.7, 3.1.3.97
   H2O + Adenosine 3',5'-bisphosphate -> AMP + Phosphate  (cytosol)
   Genes: cysQ [b4214]

11. Sulfite reductase (NADPH2)
   5 H+ + 3 NADPH + Sulfite -> 3 H2O + Hydrogen sulfide + 3 NADP+  (cytosol)
   Genes: cysI [b2763] and cysJ [b2764]

12. Phosphoadenylyl-sulfate reductase (glutaredoxin), EC 1.8.4.8
   Glutaredoxin (reduced) + 3'-Phosphoadenylyl sulfate -> Glutaredoxin (oxidized) + 2 H+ + Adenosine 3',5'-bisphosphate + Sulfite  (cytosol)
   Genes: (cysH [b2762] and grxA [b0849]) or (cysH [b2762] and grxB [b1064]) or (cysH [b2762] and grxD [b1654]) or (cysH [b2762] and grxC [b3610])

13. Serine O-acetyltransferase, EC 2.3.1.30
   Acetyl-CoA + L-Serine <-> O-Acetyl-L-serine + CoA  (cytosol)
   Genes: cysE [b3607]

Subsystem: Cysteine Metabolism